Drug metabolism - cytochrome P450 in an organism or community that the file does not name
Subsystem of metabat1.59 (gzampieri/syntrophy), a genome-scale metabolic model of an organism or community that the file does not name. It holds 3 reactions.
The model file names no subsystems; reactions are grouped by the subsystem or pathway that their identifiers have in BiGG, VMH, KEGG or MetaCyc, so a group may be only a fragment of its pathway.

1. alcophosphamide:NAD+ oxidoreductase (rxn11809_c0), EC 1.1.1.1
   H+ + NADH + Aldophosphamide <=> NAD + Alcophosphamide  (cytosol)

2. 2-phenyl-1,3-propanediol monocarbamate:NAD+ oxidoreductase (rxn11834_c0), EC 1.1.1.1
   NAD + 2-Phenyl-1,3-propanediol monocarbamate <=> H+ + NADH + 3-Carbamoyl-2-phenylpropionaldehyde  (cytosol)

3. 4-hydroxy-5-phenyltetrahydro-1,3-oxazin-2-one:NAD+ oxidoreductase (rxn11838_c0), EC 1.1.1.1
   NAD + 4-Hydroxy-5-phenyltetrahydro-1,3-oxazin-2-one <=> H+ + NADH + 5-Phenyl-1,3-oxazinane-2,4-dione  (cytosol)